EMBL GEMs Bacteroides luti DSM 26991: Cofactor and Prosthetic Group Biosynthesis
Organism: Bacteroides luti DSM 26991
90 reactions and 76 genes.
The model file names no subsystems; reactions are grouped by the subsystem or pathway that their identifiers have in BiGG, VMH, KEGG or MetaCyc, so a group may be only a fragment of its pathway.

reaction | equation | compartment | EC | gene rule | PMID
ADCL: 4-aminobenzoate synthase | 4-amino-4-deoxychorismate → 4-Aminobenzoate + H+ + Pyruvate | cytosol | 4.1.3.38 | WP_073399028.1 | -
DHPS2: Dihydropteroate synthase | 4-Aminobenzoate + 6-hydroxymethyl-dihydropterin pyrophosphate → Dihydropteroate + Diphosphate | cytosol | 2.5.1.15 | WP_001043260.1 or WP_073400815.1 | -
DHFS: Dihydrofolate synthase | ATP + Dihydropteroate + L-Glutamate → ADP + 7,8-Dihydrofolate + H+ + Phosphate | cytosol | 6.3.2.17 | WP_073399005.1 | -
DHFR: Dihydrofolate reductase | 7,8-Dihydrofolate + H+ + Nicotinamide adenine dinucleotide phosphate - reduced ⇌ Nicotinamide adenine dinucleotide phosphate + 5,6,7,8-Tetrahydrofolate | cytosol | 1.5.1.3 | WP_073401684.1 | -
DXPS: 1-deoxy-D-xylulose 5-phosphate synthase | Glyceraldehyde 3-phosphate + H+ + Pyruvate → CO2 + 1-deoxy-D-xylulose 5-phosphate | cytosol | 2.2.1.7 | WP_073399424.1 | -
DXPRIi: 1-deoxy-D-xylulose reductoisomerase | 1-deoxy-D-xylulose 5-phosphate + H+ + Nicotinamide adenine dinucleotide phosphate - reduced → 2-C-methyl-D-erythritol 4-phosphate + Nicotinamide adenine dinucleotide phosphate | cytosol | 1.1.1.267 | WP_073401766.1 | -
MEPCT: 2-C-methyl-D-erythritol 4-phosphate cytidylyltransferase | 2-C-methyl-D-erythritol 4-phosphate + CTP + H+ → 4-(cytidine 5'-diphospho)-2-C-methyl-D-erythritol + Diphosphate | cytosol | 2.7.7.60 | WP_073403534.1 | -
CDPMEK: 4-(cytidine 5'-diphospho)-2-C-methyl-D-erythritol kinase | 4-(cytidine 5'-diphospho)-2-C-methyl-D-erythritol + ATP → 2-phospho-4-(cytidine 5'-diphospho)-2-C-methyl-D-erythritol + ADP + H+ | cytosol | 2.7.1.148 | WP_073398450.1 | -
MECDPS: 2-C-methyl-D-erythritol 2,4-cyclodiphosphate synthase | 2-phospho-4-(cytidine 5'-diphospho)-2-C-methyl-D-erythritol → 2-C-methyl-D-erythritol 2,4-cyclodiphosphate + CMP | cytosol | 4.6.1.12 | WP_073403440.1 | -
PDX5PS: Pyridoxine 5'-phosphate synthase | 1-deoxy-D-xylulose 5-phosphate + Nicotinamide adenine dinucleotide + O-Phospho-4-hydroxy-L-threonine → CO2 + H+ + 2 H2O + Nicotinamide adenine dinucleotide - reduced + Pyridoxine 5'-phosphate + Phosphate | cytosol | - | WP_073401029.1 or (WP_073401029.1 and WP_073403388.1) | -
PDX5POi: Pyridoxine 5'-phosphate oxidase | O2 + Pyridoxine 5'-phosphate → Hydrogen peroxide + Pyridoxal 5'-phosphate | cytosol | 1.4.3.5 | WP_073402966.1 or WP_073403327.1 | -
ALATA_D2: D-alanine transaminase | D-Alanine + Pyridoxal 5'-phosphate → Pyridoxamine 5'-phosphate + Pyruvate | cytosol | - | WP_073398767.1 | -
HYPOE: Hypothetical enyme | H2O + Pyridoxamine 5'-phosphate → Phosphate + Pyridoxamine | cytosol | 3.1.3.74 | - | -
PYAM5PO: Pyridoxamine 5'-phosphate oxidase | H2O + O2 + Pyridoxamine 5'-phosphate → Hydrogen peroxide + Ammonium + Pyridoxal 5'-phosphate | cytosol | 1.4.3.5 | WP_073402966.1 or WP_073403327.1 | -
ALATA_L2: Alanine transaminase | L-Alanine + Pyridoxal 5'-phosphate → Pyridoxamine 5'-phosphate + Pyruvate | cytosol | - | WP_073398767.1 | -
PYDXPP: Pyridoxal 5-phosphate phosphatase | H2O + Pyridoxal 5'-phosphate → Phosphate + Pyridoxal | cytosol | 3.1.3.74 | WP_073398471.1 | -
PYDXK: Pyridoxal kinase | ATP + Pyridoxal → ADP + H+ + Pyridoxal 5'-phosphate | cytosol | 2.7.1.35 | - | -
PDXPP: Pyridoxine 5-phosphate phosphatase | H2O + Pyridoxine 5'-phosphate → Phosphate + Pyridoxine | cytosol | 3.1.3.74 | WP_073398471.1 | -
THZPSN: Thiazole phosphate synthesis | ATP + L-Cysteine + 1-deoxy-D-xylulose 5-phosphate + L-Tyrosine → 4-Methyl-5-(2-phosphoethyl)-thiazole + L-Alanine + AMP + CO2 + H+ + H2O + Diphosphate + 4-Hydroxy-benzyl alcohol | cytosol | - | WP_073401541.1 | -
TMPPP: Thiamine-phosphate diphosphorylase | 2-Methyl-4-amino-5-hydroxymethylpyrimidine diphosphate + 4-Methyl-5-(2-phosphoethyl)-thiazole + H+ → Diphosphate + Thiamin monophosphate | cytosol | 2.5.1.3 | WP_073398495.1 or WP_073398499.1 | -
TMPK: Thiamine-phosphate kinase | ATP + Thiamin monophosphate → ADP + Thiamine diphosphate | cytosol | 2.7.4.16 | WP_073403622.1 | -
OXGDC2: 2-oxoglutarate decarboxylase | 2-Oxoglutarate + H+ + Thiamine diphosphate → CO2 + Succinate semialdehyde-thiamin diphosphate anion | cytosol | 4.1.1.71 | - | -
SHCHCS2: 2-succinyl-6-hydroxy-2,4-cyclohexadiene 1-carboxylate synthase | Isochorismate + Succinate semialdehyde-thiamin diphosphate anion → 2-Succinyl-6-hydroxy-2,4-cyclohexadiene-1-carboxylate + Pyruvate + Thiamine diphosphate | cytosol | - | WP_073400687.1 | -
SUCBZS: O-succinylbenzoate-CoA synthase | 2-Succinyl-6-hydroxy-2,4-cyclohexadiene-1-carboxylate → H2O + O-Succinylbenzoate | cytosol | 4.2.1.113 | WP_073400691.1 | -
SUCBZL: O-succinylbenzoate-CoA ligase | ATP + Coenzyme A + O-Succinylbenzoate → AMP + Diphosphate + O-Succinylbenzoyl-CoA | cytosol | 6.2.1.26 | WP_073399364.1 or WP_073400693.1 | -
NPHS: Naphthoate synthase | O-Succinylbenzoyl-CoA → Coenzyme A + 1,4-Dihydroxy-2-naphthoate | cytosol | 4.1.3.36 | WP_073400689.1 | -
DHNAOT: 1,4-dihydroxy-2-naphthoate octaprenyltransferase | 1,4-Dihydroxy-2-naphthoate + All-trans-Octaprenyl diphosphate → 2-Demethylmenaquinone 8 + CO2 + H+ + Diphosphate | cytosol | - | WP_073401737.1 | -
AMMQT8_2: S-adenosylmethione:2-demethylmenaquinone methyltransferase | 2-Demethylmenaquinone 8 + S-Adenosyl-L-methionine → S-Adenosyl-L-homocysteine + H+ + Menaquinone 8 | cytosol | - | WP_073402995.1 | -
DHNAOT4: 1,4-dihydroxy-2-naphthoate octaprenyltransferase | 1,4-Dihydroxy-2-naphthoate + H+ + All-trans-Octaprenyl diphosphate → 2-Demethylmenaquinol 8 + CO2 + Diphosphate | cytosol | 2.5.1.74 | WP_073401737.1 | -
AMMQLT8: S-adenosylmethione:2-demthylmenaquinole methyltransferase (menaquinone 8) | 2-Demethylmenaquinol 8 + S-Adenosyl-L-methionine → S-Adenosyl-L-homocysteine + H+ + Menaquinol 8 | cytosol | 2.1.1.163 | WP_073402995.1 | -
THMDP: Acidphosphatase | 2 H2O + Thiamine diphosphate → H+ + 2 Phosphate + Thiamin | cytosol | 3.1.3.2 | - | -
AMPMS: 4-amino-2-methyl-5-phosphomethylpyrimidine synthetase | 5-amino-1-(5-phospho-D-ribosyl)imidazole + H2O → 4-Amino-2-methyl-5-phosphomethylpyrimidine + 2 Formate + 4 H+ | cytosol | - | WP_073398802.1 | -
PMPK: Phosphomethylpyrimidine kinase | 4-Amino-2-methyl-5-phosphomethylpyrimidine + ATP → 2-Methyl-4-amino-5-hydroxymethylpyrimidine diphosphate + ADP | cytosol | 2.7.4.7 | WP_073398499.1 | -
AMPMS2: 4-amino-2-methyl-5-phosphomethylpyrimidine synthetase | 5-amino-1-(5-phospho-D-ribosyl)imidazole + H2O + Nicotinamide adenine dinucleotide → 4-Amino-2-methyl-5-phosphomethylpyrimidine + 2 Formate + 3 H+ + Nicotinamide adenine dinucleotide - reduced | cytosol | - | WP_073398802.1 | -
ASP1DC: Aspartate 1-decarboxylase | L-Aspartate + H+ → Beta-Alanine + CO2 | cytosol | 4.1.1.15 | WP_073401131.1 | -
PANTS: Pantothenate synthase | Beta-Alanine + ATP + (R)-Pantoate → AMP + H+ + (R)-Pantothenate + Diphosphate | cytosol | 6.3.2.1 | WP_073401133.1 | -
PNTK: Pantothenate kinase | ATP + (R)-Pantothenate → D-4'-Phosphopantothenate + ADP + H+ | cytosol | 2.7.1.33 | WP_073398922.1 or WP_073401003.1 | -
PPNCL2: Phosphopantothenate-cysteine ligase | D-4'-Phosphopantothenate + CTP + L-Cysteine → N-((R)-4-Phosphopantothenoyl)-L-cysteine + CMP + H+ + Diphosphate | cytosol | 6.3.2.5 | WP_073398997.1 | -
PPCDC: Phosphopantothenoylcysteine decarboxylase | N-((R)-4-Phosphopantothenoyl)-L-cysteine + H+ → CO2 + Pantetheine 4'-phosphate | cytosol | 4.1.1.36 | WP_073398997.1 | -
PTPATi: Pantetheine-phosphate adenylyltransferase | ATP + H+ + Pantetheine 4'-phosphate → Dephospho-CoA + Diphosphate | cytosol | 2.7.7.3 | WP_073398981.1 or WP_073400230.1 | -
DPCOAK: Dephospho-CoA kinase | ATP + Dephospho-CoA → ADP + Coenzyme A + H+ | cytosol | 2.7.1.24 | WP_073401184.1 | -
ASPO6: L-aspartate oxidase | L-Aspartate + O2 → H+ + Hydrogen peroxide + Iminoaspartate | cytosol | 1.4.3.16 | - | -
QULNS: Quinolinate synthase | Dihydroxyacetone phosphate + Iminoaspartate → 2 H2O + Phosphate + Quinolinate | cytosol | 2.5.1.72 | WP_073400375.1 | -
NNDPR: Nicotinate-nucleotide diphosphorylase (carboxylating) | 2 H+ + 5-Phospho-alpha-D-ribose 1-diphosphate + Quinolinate → CO2 + Nicotinate D-ribonucleotide + Diphosphate | cytosol | 2.4.2.19 | WP_073404301.1 | -
BTS3r: Biotin synthase | Dethiobiotin + 2 Sulfur ⇌ Biotin + Hydrogen sulfide | cytosol | 2.8.1.6 | WP_073401294.1 | -
CHRPL: Chorismate pyruvate lyase | Chorismate → 4-Hydroxybenzoate + Pyruvate | cytosol | 4.1.3.40 | WP_073398891.1 | -
DB4PS: 3,4-Dihydroxy-2-butanone-4-phosphate synthase | D-Ribulose 5-phosphate → 3,4-dihydroxy-2-butanone 4-phosphate + Formate + H+ | cytosol | 4.1.99.12 | WP_073403676.1 | -
RBFSa: Riboflavin synthase | 4-(1-D-Ribitylamino)-5-aminouracil + 3,4-dihydroxy-2-butanone 4-phosphate → 6,7-Dimethyl-8-(1-D-ribityl)lumazine + 2 H2O + Phosphate | cytosol | 2.5.1.78 | - | -
RBFSb: Riboflavin synthase | 2 6,7-Dimethyl-8-(1-D-ribityl)lumazine → 4-(1-D-Ribitylamino)-5-aminouracil + Riboflavin | cytosol | 2.5.1.9 | WP_073401033.1 | -
RBFK: Riboflavin kinase | ATP + Riboflavin → ADP + FMN + H+ | cytosol | 2.7.1.26 | WP_073400224.1 | -
FMNAT: FMN adenylyltransferase | ATP + FMN + H+ → Flavin adenine dinucleotide oxidized + Diphosphate | cytosol | 2.7.7.2 | WP_073400224.1 | -
DMPPS: 1-hydroxy-2-methyl-2-(E)-butenyl 4-diphosphate reductase (dmpp) | H+ + 1-hydroxy-2-methyl-2-(E)-butenyl 4-diphosphate + Nicotinamide adenine dinucleotide - reduced → Dimethylallyl diphosphate + H2O + Nicotinamide adenine dinucleotide | cytosol | 1.17.1.2 | WP_073399694.1 or WP_073401658.1 | -
DMATT: Dimethylallyltranstransferase | Dimethylallyl diphosphate + Isopentenyl diphosphate → Geranyl diphosphate + Diphosphate | cytosol | 2.5.1.1 | WP_073400411.1 or WP_073401666.1 | -
GRTT: Geranyltranstransferase | Geranyl diphosphate + Isopentenyl diphosphate → Farnesyl diphosphate + Diphosphate | cytosol | 2.5.1.10 | WP_073400411.1 or WP_073401666.1 | -
OCTDPS: Octaprenyl pyrophosphate synthase | Farnesyl diphosphate + 5 Isopentenyl diphosphate → All-trans-Octaprenyl diphosphate + 5 Diphosphate | cytosol | 2.5.1.90 | WP_073400411.1 | -
UDCPDPS: Undecaprenyl diphosphate synthase | Farnesyl diphosphate + 8 Isopentenyl diphosphate → 8 Diphosphate + Undecaprenyl diphosphate | cytosol | 2.5.1, 2.5.1.31, 2.5.1. | WP_073402211.1 | -
IPDDI: Isopentenyl-diphosphate D-isomerase | Isopentenyl diphosphate ⇌ Dimethylallyl diphosphate | cytosol | 5.3.3.2 | WP_073399729.1 | -
E4PD: Erythrose 4-phosphate dehydrogenase | D-Erythrose 4-phosphate + H2O + Nicotinamide adenine dinucleotide ⇌ 4-Phospho-D-erythronate + 2 H+ + Nicotinamide adenine dinucleotide - reduced | cytosol | 1.2.1.72 | WP_073401826.1 | -
PERD: Erythronate 4-phosphate (4per) dehydrogenase | 4-Phospho-D-erythronate + Nicotinamide adenine dinucleotide ⇌ H+ + Nicotinamide adenine dinucleotide - reduced + 2-Oxo-3-hydroxy-4-phosphobutanoate | cytosol | 1.1.1.290 | WP_073400648.1 | -
OHPBAT: O-Phospho-4-hydroxy-L-threonine:2-oxoglutarate aminotransferase | L-Glutamate + 2-Oxo-3-hydroxy-4-phosphobutanoate ⇌ 2-Oxoglutarate + O-Phospho-4-hydroxy-L-threonine | cytosol | 2.6.1.52 | WP_073398754.1 | -
4HTHRS: 4-Hydroxy-L-threonine synthase | H2O + O-Phospho-4-hydroxy-L-threonine → 4-Hydroxy-L-threonine + Phosphate | cytosol | 4.2.3.1 | WP_073403220.1 | -
4HTHRK: 4-Hydroxy-L-threonine kinase | 4-Hydroxy-L-threonine + ATP → ADP + H+ + O-Phospho-4-hydroxy-L-threonine | cytosol | 2.7.1 | - | -
GDPDPK: GDP diphosphokinase | ATP + GDP → AMP + H+ + Guanosine 3',5'-bis(diphosphate) | cytosol | 2.7.6.5 | WP_073401622.1 | -
PPGPPDP: Guanosine-3',5'-bis(diphosphate) 3'-diphosphatase | H2O + Guanosine 3',5'-bis(diphosphate) → GDP + Diphosphate | cytosol | 3.1.7.2 | WP_073400990.1 or WP_073401622.1 | -
GTHOr: Glutathione oxidoreductase | Oxidized glutathione + H+ + Nicotinamide adenine dinucleotide phosphate - reduced ⇌ 2 Reduced glutathione + Nicotinamide adenine dinucleotide phosphate | cytosol | 1.8.1.7 | - | -
GTPCI: GTP cyclohydrolase I | GTP + H2O → 2-Amino-4-hydroxy-6-(erythro-1,2,3-trihydroxypropyl)dihydropteridine triphosphate + Formate + H+ | cytosol | 3.5.4.16 | WP_073402081.1 or WP_073403376.1 | -
DNTPPA: Dihydroneopterin triphosphate pyrophosphatase | 2-Amino-4-hydroxy-6-(erythro-1,2,3-trihydroxypropyl)dihydropteridine triphosphate + H2O → Dihydroneopterin monophosphate + H+ + Diphosphate | cytosol | 3.6.1.67 | WP_073399585.1 | -
DNMPPA: Dihydroneopterin monophosphate dephosphorylase | Dihydroneopterin monophosphate + H2O → Dihydroneopterin + Phosphate | cytosol | 3.6.1.- | WP_073399585.1 | -
DHNPA2r: Dihydroneopterin aldolase reversible | Dihydroneopterin ⇌ 6-hydroxymethyl dihydropterin + Glycolaldehyde | cytosol | 4.1.2.25 | WP_073398667.1 or WP_073399572.1 | -
HPPK2: 6-hydroxymethyl-dihydropterin pyrophosphokinase | 6-hydroxymethyl dihydropterin + ATP → 6-hydroxymethyl-dihydropterin pyrophosphate + AMP + H+ | cytosol | 2.7.6.3 | WP_073400256.1 | -
GTPCII2: GTP cyclohydrolase II (25drapp) | GTP + 3 H2O → 2,5-Diamino-6-(ribosylamino)-4-(3H)-pyrimidinone 5'-phosphate + Formate + 2 H+ + Diphosphate | cytosol | 3.5.4.25 | WP_073403676.1 | -
DHPPDA2: Diaminohydroxyphosphoribosylaminopryrimidine deaminase (25drapp) | 2,5-Diamino-6-(ribosylamino)-4-(3H)-pyrimidinone 5'-phosphate + H+ + H2O → 5-Amino-6-(5'-phosphoribosylamino)uracil + Ammonium | cytosol | 3.5.4.26 | WP_083547682.1 | -
APRAUR: 5-amino-6-(5-phosphoribosylamino)uracil reductase | 5-Amino-6-(5'-phosphoribosylamino)uracil + H+ + Nicotinamide adenine dinucleotide phosphate - reduced → 5-Amino-6-(5'-phosphoribitylamino)uracil + Nicotinamide adenine dinucleotide phosphate | cytosol | 1.1.1.193 | WP_083547682.1 | -
PMDPHT: Pyrimidine phosphatase | 5-Amino-6-(5'-phosphoribitylamino)uracil + H2O → 4-(1-D-Ribitylamino)-5-aminouracil + Phosphate | cytosol | 3.1.3.- | - | -
GTPDPK: GTP diphosphokinase | ATP + GTP → AMP + Guanosine 3'-diphosphate 5'-triphosphate + H+ | cytosol | 2.7.6.5 | WP_073400971.1 or WP_073401622.1 | -
GDPTPDP: Guanosine 3'-diphosphate 5'-triphosphate 3'-diphosphatase | Guanosine 3'-diphosphate 5'-triphosphate + H2O → GTP + Diphosphate | cytosol | 3.1.7.2 | WP_073400990.1 or WP_073401622.1 | -
HETZK: Hydroxyethylthiazole kinase | 4-Methyl-5-(2-hydroxyethyl)-thiazole + ATP → 4-Methyl-5-(2-phosphoethyl)-thiazole + ADP + H+ | cytosol | 2.7.1.50 | - | -
HMPK1: Hydroxymethylpyrimidine kinase (ATP) | 4-Amino-5-hydroxymethyl-2-methylpyrimidine + ATP → 4-Amino-2-methyl-5-phosphomethylpyrimidine + ADP + H+ | cytosol | 2.7.1.49 | WP_073398499.1 | -
ICHORS: Isochorismate synthase | Chorismate ⇌ Isochorismate | cytosol | 5.4.4.2 | WP_073400684.1 | -
IPDPS: 1-hydroxy-2-methyl-2-(E)-butenyl 4-diphosphate reductase (ipdp) | H+ + 1-hydroxy-2-methyl-2-(E)-butenyl 4-diphosphate + Nicotinamide adenine dinucleotide - reduced → H2O + Isopentenyl diphosphate + Nicotinamide adenine dinucleotide | cytosol | 1.17.1.2 | WP_073399694.1 or WP_073401658.1 | -
MOHMT: 3-methyl-2-oxobutanoate hydroxymethyltransferase | 3-Methyl-2-oxobutanoate + H2O + 5,10-Methylenetetrahydrofolate → 2-Dehydropantoate + 5,6,7,8-Tetrahydrofolate | cytosol | 2.1.2.11 | WP_073402859.1 | -
DPR: 2-dehydropantoate 2-reductase | 2-Dehydropantoate + H+ + Nicotinamide adenine dinucleotide phosphate - reduced → Nicotinamide adenine dinucleotide phosphate + (R)-Pantoate | cytosol | 1.1.1.169 | WP_073400397.1 | -
NADDP: NAD diphosphatase | H2O + Nicotinamide adenine dinucleotide → AMP + 2 H+ + NMN | cytosol | 3.6.1.9 | WP_073398808.1 or WP_073400154.1 | -
NMNAT: Nicotinamide-nucleotide adenylyltransferase | ATP + H+ + NMN → Nicotinamide adenine dinucleotide + Diphosphate | cytosol | 2.7.7.18 | WP_073400154.1 or WP_073401745.1 | -
NADK: NAD kinase | ATP + Nicotinamide adenine dinucleotide → ADP + H+ + Nicotinamide adenine dinucleotide phosphate | cytosol | 2.7.1.23 | WP_073403390.1 | -
NADS1: NAD synthase (nh3) | ATP + Deamino-NAD+ + Ammonium → AMP + H+ + Nicotinamide adenine dinucleotide + Diphosphate | cytosol | 6.3.1.5 | WP_073398945.1 | -
NNAM: Nicotinamidase | H2O + Nicotinamide → Nicotinate + Ammonium | cytosol | 3.5.1.19 | WP_073404006.1 or WP_073404198.1 | -
RNMK: Ribosylnicotinamide kinase | ATP + N Ribosylnicotinamide C11H15N2O5 → ADP + H+ + NMN | cytosol | 2.7.1.22 | WP_083547535.1 | -
FESD1s: Iron-sulfur cluster damage (peroxide, spontaneous) | 2 [4Fe-4S] iron-sulfur cluster + 2 H+ + Hydrogen peroxide → 2 [3Fe-4S] damaged iron-sulfur cluster + 2 Fe3+ + 2 H2O | cytosol | - | none (spontaneous) | -
FESR: Iron-sulfur cluster repair | [3Fe-4S] damaged iron-sulfur cluster + Fe2+ → [4Fe-4S] iron-sulfur cluster | cytosol | - | WP_073399885.1 or WP_083547603.1 | -

Genes: WP_073403220.1, WP_073399028.1, WP_073398767.1, WP_073402995.1, WP_073398802.1, WP_083547682.1, WP_073401131.1, WP_073401294.1, WP_073398450.1, WP_073398891.1, WP_073403676.1, WP_073401684.1, WP_073399005.1, WP_073401737.1, WP_073398667.1, WP_073399572.1, WP_001043260.1, WP_073400815.1, WP_073400411.1, WP_073401666.1, WP_073399694.1, WP_073401658.1, WP_073399585.1, WP_073401184.1, WP_073400397.1, WP_073401766.1, WP_073399424.1, WP_073401826.1, WP_073399885.1, WP_083547603.1, WP_073400224.1, WP_073401622.1, WP_073400990.1, WP_073402081.1, WP_073403376.1, WP_073400971.1, WP_073398499.1, WP_073400256.1, WP_073400684.1, WP_073399729.1, WP_073403440.1, WP_073403534.1, WP_073402859.1, WP_073398808.1, WP_073400154.1, WP_073403390.1, WP_073398945.1, WP_073401745.1, WP_073404006.1, WP_073404198.1, WP_073404301.1, WP_073400689.1, WP_073398754.1, WP_073401133.1, WP_073402966.1, WP_073403327.1, WP_073401029.1, WP_073403388.1, WP_073398471.1, WP_073400648.1, WP_073398922.1, WP_073401003.1, WP_073398997.1, WP_073398981.1, WP_073400230.1, WP_073400375.1, WP_073401033.1, WP_083547535.1, WP_073400687.1, WP_073399364.1, WP_073400693.1, WP_073400691.1, WP_073401541.1, WP_073403622.1, WP_073398495.1, WP_073402211.1